De Novo Triacylglycerol Biosynthesis TG(i-22:0/13:0/i-16:0) (SMP0041659, PW042563)

Organism: Homo sapiens
Category: Metabolic

Summary:
A triglyceride (TG, triacylglycerol, TAG, or triacylglyceride) is an ester derived from glycerol and three fatty acids. Triglycerides are the main constituents of body fat in humans and other animals, as well as vegetable fat. They are also present in the blood to enable the bidirectional transference of adipose fat and blood glucose from the liver, and are a major component of human skin oils. (Wikipedia) De novo biosynthesis of triglycerides is also known as the phosphatidic acid pathway, and it is mainly associated with the liver and adipose tissue. All membrane-localized enzymes are coloured dark green in the image. First, dihydroxyacetone phosphate (or glycerone phosphate) from glycolysis is used by the cytosolic enzyme glycerol-3-phosphate dehydrogenase [NAD(+)] to synthesize sn-glycerol 3-phosphate. Second, the mitochondrial outer membrane enzyme glycerol-3-phosphate acyltransferase esterifies an acyl-group to the sn-1 position of sn-glycerol 3-phosphate to form 1-acyl-sn-glycerol 3-phosphate (lysophosphatidic acid or LPA). The next three steps are localized to the endoplasmic reticulum membrane. The enzyme 1-acyl-sn-glycerol-3-phosphate acyltransferase converts LPA into phosphatidic acid (1,2-diacyl-sn-glycerol 3-phosphate) by esterifying an acyl-group to the sn-2 position of the glycerol backbone. Next, magnesium-dependent phosphatidate phosphatase catalyzes the conversion of phosphatidic acid into diacylglycerol. Last, the enzyme diacylglycerol O-acyltransferase synthesizes triacylglycerol from diacylglycerol and a fatty acyl-CoA.

Reactions and transport:
1. NADH + Dihydroxyacetone phosphate + Hydrogen Ion => NAD + Glycerol 3-phosphate; enzyme: Glycerol-3-phosphate dehydrogenase [NAD(+)], cytoplasmic (GPD1)
2. Isodocosanoyl-CoA + Glycerol 3-phosphate => Coenzyme A + LPA(i-22:0/0:0); enzyme: Glycerol-3-phosphate acyltransferase 1, mitochondrial (GPAM)
3. LPA(i-22:0/0:0) + Tridecanoyl-CoA => Coenzyme A + PA(i-22:0/13:0); enzyme: 1-acyl-sn-glycerol-3-phosphate acyltransferase alpha (AGPAT1)
4. PA(i-22:0/13:0) + Water => DG(i-22:0/13:0/0:0) + Phosphate; enzyme: Phosphatidate phosphatase LPIN1 (LPIN1)
5. Isohexadecanoyl-CoA + DG(i-22:0/13:0/0:0) => Coenzyme A + TG(i-22:0/13:0/i-16:0); enzyme: Diacylglycerol O-acyltransferase 1 (DGAT1)

Linked pathways:
Glycolysis via Dihydroxyacetone phosphate

Proteins:
Glycerol-3-phosphate acyltransferase 1, mitochondrial (GPAM, Q9HCL2); Glycerol-3-phosphate dehydrogenase [NAD(+)], cytoplasmic (GPD1, P21695); 1-acyl-sn-glycerol-3-phosphate acyltransferase alpha (AGPAT1, Q99943); Diacylglycerol O-acyltransferase 1 (DGAT1, O75907); Phosphatidate phosphatase LPIN1 (LPIN1, Q14693)

Metabolites:
Coenzyme A; DG(i-22:0/13:0/0:0); Dihydroxyacetone phosphate; Glycerol 3-phosphate; Hydrogen Ion; Isodocosanoyl-CoA; Isohexadecanoyl-CoA; LPA(i-22:0/0:0); NAD; NADH; PA(i-22:0/13:0); Phosphate; TG(i-22:0/13:0/i-16:0); Tridecanoyl-CoA; Water

References:
PMID 18238778, PMID 21873652, PMID 16214399, PMID 8944226, PMID 24549054, PMID 7772607, PMID 14702039, PMID 17974005